Path2Models BMID000000142230: Carotenoid biosynthesis
Organism: Sinorhizobium meliloti (strain BL225C)
3 reactions and 1 gene.
The model assigns no subsystems; reactions are grouped by the KEGG pathway of their KEGG reaction, so a group may be only a fragment of its pathway. Arrows are two-way because the pipeline did not curate directions.

1. Geranylgeranyl-diphosphate:geranylgeranyl-diphosphate geranylgeranyltransferase, EC 2.5.1.32, 2.5.1.99
   2 Geranylgeranyl diphosphate ⇌ diphosphate(3-) + (1R,2R,3R)-prephytoene diphosphate  (intracellular)
   Genes: SinmeB_1173
   KEGG R02065

2. prephytoene diphosphate:geranylgeranyl-diphosphate geranylgeranyltransferase, EC 2.5.1.32
   diphosphate(3-) + 15-cis-phytoene ⇌ (1R,2R,3R)-prephytoene diphosphate  (intracellular)
   Genes: SinmeB_1173
   KEGG R04218

3. prephytoene diphosphate:geranylgeranyl-diphosphate geranylgeranyltransferase, EC 2.5.1.32, 2.5.1.99
   diphosphate(3-) + all-trans-phytoene ⇌ (1R,2R,3R)-prephytoene diphosphate  (intracellular)
   Genes: SinmeB_1173
   KEGG R07270